Cardiolipin Biosynthesis CL(22:5(4Z,7Z,10Z,13Z,16Z)/18:2(9Z,12Z)/16:1(9Z)/20:3(11Z,14Z,17Z)) (SMP0243264)

Organism: Homo sapiens
Category: Metabolite Pathway / Metabolic

Summary
Cardiolipin (CL) is an important component of the inner mitochondrial membrane where it constitutes about 20% of the total lipid composition. It is essential for the optimal function of numerous enzymes that are involved in mitochondrial energy metabolism (Wikipedia). Cardiolipin biosynthesis occurs mainly in the mitochondria, but there also exists an alternative synthesis route for CDP-diacylglycerol that takes place in the endoplasmic reticulum. This second route may supplement this pathway. All membrane-localized enzymes are coloured dark green in the image. First, dihydroxyacetone phosphate (or glycerone phosphate) from glycolysis is used by the cytosolic enzyme glycerol-3-phosphate dehydrogenase [NAD(+)] to synthesize sn-glycerol 3-phosphate. Second, the mitochondrial outer membrane enzyme glycerol-3-phosphate acyltransferase esterifies an acyl-group to the sn-1 position of sn-glycerol 3-phosphate to form 1-acyl-sn-glycerol 3-phosphate (lysophosphatidic acid or LPA). Third, the enzyme 1-acyl-sn-glycerol-3-phosphate acyltransferase converts LPA into phosphatidic acid (PA or 1,2-diacyl-sn-glycerol 3-phosphate) by esterifying an acyl-group to the sn-2 position of the glycerol backbone. PA is then transferred to the inner mitochondrial membrane to continue cardiolipin synthesis. Fourth, magnesium-dependent phosphatidate cytidylyltransferase catalyzes the conversion of PA into CDP-diacylglycerol. Fifth, CDP-diacylglycerol--glycerol-3-phosphate 3-phosphatidyltransferase synthesizes phosphatidylglycerophosphate (PGP). Sixth, phosphatidylglycerophosphatase and protein-tyrosine phosphatase dephosphorylates PGP to form phosphatidylglycerol (PG). Last, cardiolipin synthase catalyzes the synthesis of cardiolipin by transferring a phosphatidyl group from a second CDP-diacylglycerol to PG. It requires a divalent metal cation cofactor.

Reactions among these elements
1. Dihydroxyacetone phosphate + NADH => Glycerol 3-phosphate + NAD; catalysed by Glycerol-3-phosphate dehydrogenase [NAD(+)], cytoplasmic (GPD1)
2. Osbondoyl-CoA + Glycerol 3-phosphate => Coenzyme A + LysoPA(22:5(4Z,7Z,10Z,13Z,16Z)/0:0); catalysed by Glycerol-3-phosphate acyltransferase (GPAM)
3. LysoPA(22:5(4Z,7Z,10Z,13Z,16Z)/0:0) + Linoleoyl-CoA => PA(22:5(4Z,7Z,10Z,13Z,16Z)/18:2(9Z,12Z)) + Coenzyme A; catalysed by 1-Acyl-sn-glycerol-3-phosphate acyltransferase epsilon (AGPAT5)
4. Cytidine triphosphate + PA(22:5(4Z,7Z,10Z,13Z,16Z)/18:2(9Z,12Z)) => Pyrophosphate + CDP-DG(22:5(4Z,7Z,10Z,13Z,16Z)/18:2(9Z,12Z)); catalysed by Phosphatidate cytidylyltransferase 2 (CDS2)
5. CDP-DG(22:5(4Z,7Z,10Z,13Z,16Z)/18:2(9Z,12Z)) + Glycerol 3-phosphate => PGP(22:5(4Z,7Z,10Z,13Z,16Z)/18:2(9Z,12Z)) + Cytidine monophosphate; catalysed by CDP-diacylglycerol--glycerol-3-phosphate 3-phosphatidyltransferase, mitochondrial (PGS1)

Proteins
Glycerol-3-phosphate dehydrogenase [NAD(+)], cytoplasmic (GPD1, P21695); 1-Acyl-sn-glycerol-3-phosphate acyltransferase epsilon (AGPAT5, Q9NUQ2); Phosphatidate cytidylyltransferase 2 (CDS2, O95674); CDP-diacylglycerol--glycerol-3-phosphate 3-phosphatidyltransferase, mitochondrial (PGS1, Q32NB8); Phosphatidylglycerophosphatase and protein-tyrosine phosphatase 1 (PTPMT1, Q8WUK0); Cardiolipin synthase (CRLS1, Q9UJA2); Glycerol-3-phosphate acyltransferase

Genes in the diagram
GPAM

Metabolites
CDP-DG(22:5(4Z,7Z,10Z,13Z,16Z)/18:2(9Z,12Z)); Coenzyme A; Cytidine monophosphate; Cytidine triphosphate; Dihydroxyacetone phosphate; Glycerol 3-phosphate; Hydrogen Ion; Linoleoyl-CoA; LysoPA(22:5(4Z,7Z,10Z,13Z,16Z)/0:0); NAD; NADH; Osbondoyl-CoA; PA(22:5(4Z,7Z,10Z,13Z,16Z)/18:2(9Z,12Z)); PG(16:0/16:0); PGP(22:5(4Z,7Z,10Z,13Z,16Z)/18:2(9Z,12Z)); Phosphate; Pyrophosphate; Water

References
PMID 16678169, PMID 21173190, PMID 22409430, PMID 16460752, PMID 24549054, PMID 7772607, PMID 14702039, PMID 17974005